EMBL GEMs Bartonella bacilliformis Ver097: Transport, Inner Membrane
Organism: Bartonella bacilliformis Ver097
84 reactions and 19 genes.
The model file names no subsystems; reactions are grouped by the subsystem or pathway that their identifiers have in BiGG, VMH, KEGG or MetaCyc, so a group may be only a fragment of its pathway.

1. 1,2 diacylglycerol transport via flipping (periplasm to cytoplasm, n-C14:0)
   1,2-Diacyl-sn-glycerol (ditetradecanoyl, n-C14:0) [periplasm] => 1,2-Diacyl-sn-glycerol (ditetradecanoyl, n-C14:0) [cytosol]

2. 1,2 diacylglycerol transport via flipping (periplasm to cytoplasm, n-C14:1)
   1,2-Diacyl-sn-glycerol (ditetradec-7-enoyl, n-C14:1) [periplasm] => 1,2-Diacyl-sn-glycerol (ditetradec-7-enoyl, n-C14:1) [cytosol]

3. 1,2 diacylglycerol transport via flipping (periplasm to cytoplasm, n-C16:0)
   1,2-Diacyl-sn-glycerol (dihexadecanoyl, n-C16:0) [periplasm] => 1,2-Diacyl-sn-glycerol (dihexadecanoyl, n-C16:0) [cytosol]

4. 1,2 diacylglycerol transport via flipping (periplasm to cytoplasm, n-C16:1)
   1,2-Diacyl-sn-glycerol (dihexadec-9-enoyl, n-C16:1) [periplasm] => 1,2-Diacyl-sn-glycerol (dihexadec-9-enoyl, n-C16:1) [cytosol]

5. 1,2 diacylglycerol transport via flipping (periplasm to cytoplasm, n-C18:0)
   1,2-Diacyl-sn-glycerol (dioctadecanoyl, n-C18:0) [periplasm] => 1,2-Diacyl-sn-glycerol (dioctadecanoyl, n-C18:0) [cytosol]

6. 1,2 diacylglycerol transport via flipping (periplasm to cytoplasm, n-C18:1)
   1,2-Diacyl-sn-glycerol (dioctadec-11-enoyl, n-C18:1) [periplasm] => 1,2-Diacyl-sn-glycerol (dioctadec-11-enoyl, n-C18:1) [cytosol]

7. 2-Acyl-sn-glycero-3-phosphatidate (n-C12:0) transporter via facilitated diffusion (periplasm)
   2-dodecanoyl-sn-glycerol 3-phosphate [periplasm] => 2-dodecanoyl-sn-glycerol 3-phosphate [cytosol]

8. 2-Acyl-sn-glycero-3-phosphatidate (n-C16:1) transporter via facilitated diffusion (periplasm)
   2-hexadec-9-enoyl-sn-glycerol 3-phosphate [periplasm] => 2-hexadec-9-enoyl-sn-glycerol 3-phosphate [cytosol]

9. 2-Acyl-sn-glycero-3-phosphoethanolamine (n-C12:0) transporter via facilitated diffusion (periplasm)
   2-Acyl-sn-glycero-3-phosphoethanolamine (n-C12:0) [periplasm] => 2-Acyl-sn-glycero-3-phosphoethanolamine (n-C12:0) [cytosol]

10. 2-Acyl-sn-glycero-3-phosphoglycerol (n-C12:0) transporter via facilitated diffusion (periplasm)
   2-Acyl-sn-glycero-3-phosphoglycerol (n-C12:0) [periplasm] => 2-Acyl-sn-glycero-3-phosphoglycerol (n-C12:0) [cytosol]

11. 3OXOADPt LPAREN pp RPAREN
   H+ [periplasm] + 3-Oxoadipate [periplasm] <=> H+ [cytosol] + 3-Oxoadipate [cytosol]
   Genes: WP_041849702.1

12. Acetate reversible transport via proton symport (periplasm)
   Acetate [periplasm] + H+ [periplasm] <=> Acetate [cytosol] + H+ [cytosol]

13. 2-oxoglutarate reversible transport via symport (periplasm)
   2-Oxoglutarate [periplasm] + H+ [periplasm] <=> 2-Oxoglutarate [cytosol] + H+ [cytosol]
   Genes: WP_041849702.1

14. L-alanine transport in via proton symport (periplasm)
   L-Alanine [periplasm] + H+ [periplasm] => L-Alanine [cytosol] + H+ [cytosol]
   Genes: WP_041849692.1

15. Arginine/agmatine antiport (periplasm)
   Agmatine [cytosol] + L-Arginine [periplasm] <=> L-Arginine [cytosol] + Agmatine [periplasm]

16. L-aspartate transport via ABC system (periplasm), EC 3.6.3.21
   ATP [cytosol] + H2O [cytosol] + L-Aspartate [periplasm] => ADP [cytosol] + L-Aspartate [cytosol] + H+ [cytosol] + Phosphate [cytosol]
   Genes: WP_041849488.1 and WP_041849489.1 and WP_041849490.1 and WP_041849516.1

17. Beta-alanine transport in via proton symport (periplasm)
   Beta-Alanine [periplasm] + H+ [periplasm] => Beta-Alanine [cytosol] + H+ [cytosol]
   Genes: WP_041849692.1

18. Butyrate transport via proton symport, reversible (periplasm)
   Butyrate (n-C4:0) [periplasm] + H+ [periplasm] <=> Butyrate (n-C4:0) [cytosol] + H+ [cytosol]

19. CO2 transporter via diffusion (periplasm)
   CO2 [periplasm] <=> CO2 [cytosol]
   Genes: none (spontaneous)

20. D-alanine transport in via proton symport (periplasm)
   D-Alanine [periplasm] + H+ [periplasm] => D-Alanine [cytosol] + H+ [cytosol]
   Genes: WP_041849692.1

21. D-serine transport in via proton symport (periplasm)
   H+ [periplasm] + D-Serine [periplasm] => H+ [cytosol] + D-Serine [cytosol]
   Genes: WP_041849692.1

22. Ethanol reversible transport via diffusion (periplasm)
   Ethanol [periplasm] <=> Ethanol [cytosol]
   Genes: none (spontaneous)

23. Iron (II) transport via ABC system (GTP) (periplasm)
   GTP [cytosol] + H2O [cytosol] + Fe2+ [periplasm] => Fe2+ [cytosol] + GDP [cytosol] + H+ [cytosol] + Phosphate [cytosol]
   Genes: WP_041849214.1

24. Iron (III) transport via ABC system (GTP) (periplasm)
   GTP [cytosol] + H2O [cytosol] + Fe3+ [periplasm] => Fe3+ [cytosol] + GDP [cytosol] + H+ [cytosol] + Phosphate [cytosol]
   Genes: WP_041849214.1

25. Enterochelin transport (secretion)
   Enterochelin [cytosol] + H+ [periplasm] => H+ [cytosol] + Enterochelin [periplasm]

26. Sn-glycerol-3-phosphocholine transport via ABC system (periplasm)
   ATP [cytosol] + H2O [cytosol] + Sn-Glycero-3-phosphocholine [periplasm] => ADP [cytosol] + Sn-Glycero-3-phosphocholine [cytosol] + H+ [cytosol] + Phosphate [cytosol]
   Genes: WP_041849238.1 and WP_041849239.1 and WP_041849240.1 and WP_041849241.1

27. Sn-glycerol-3-phosphoethanolamine transport via ABC system (periplasm)
   ATP [cytosol] + H2O [cytosol] + Sn-Glycero-3-phosphoethanolamine [periplasm] => ADP [cytosol] + Sn-Glycero-3-phosphoethanolamine [cytosol] + H+ [cytosol] + Phosphate [cytosol]
   Genes: WP_041849238.1 and WP_041849239.1 and WP_041849240.1 and WP_041849241.1

28. Sn-glycerol-3-phosphoglycerol transport via ABC system (periplasm)
   ATP [cytosol] + H2O [cytosol] + Glycerophosphoglycerol [periplasm] => ADP [cytosol] + Glycerophosphoglycerol [cytosol] + H+ [cytosol] + Phosphate [cytosol]
   Genes: WP_041849238.1 and WP_041849239.1 and WP_041849240.1 and WP_041849241.1

29. Sn-glycerol-3-phosphoethanolamine transport via ABC system (periplasm)
   ATP [cytosol] + H2O [cytosol] + Sn-Glycero-3-phospho-1-inositol [periplasm] => ADP [cytosol] + Sn-Glycero-3-phospho-1-inositol [cytosol] + H+ [cytosol] + Phosphate [cytosol]
   Genes: WP_041849238.1 and WP_041849239.1 and WP_041849240.1 and WP_041849241.1

30. Sn-glycerol-3-phosphoserine transport via ABC system (periplasm)
   ATP [cytosol] + H2O [cytosol] + Glycerophosphoserine [periplasm] => ADP [cytosol] + Glycerophosphoserine [cytosol] + H+ [cytosol] + Phosphate [cytosol]
   Genes: WP_041849238.1 and WP_041849239.1 and WP_041849240.1 and WP_041849241.1

31. D-glucuronate transport via proton symport, reversible (periplasm)
   D-Glucuronate [periplasm] + H+ [periplasm] <=> D-Glucuronate [cytosol] + H+ [cytosol]

32. L-glutamate transport via ABC system (periplasm), EC 3.6.3.21
   ATP [cytosol] + H2O [cytosol] + L-Glutamate [periplasm] => ADP [cytosol] + L-Glutamate [cytosol] + H+ [cytosol] + Phosphate [cytosol]
   Genes: WP_041849488.1 and WP_041849489.1 and WP_041849490.1 and WP_041849516.1

33. L-glutamate transport via proton symport, reversible (periplasm)
   L-Glutamate [periplasm] + H+ [periplasm] <=> L-Glutamate [cytosol] + H+ [cytosol]

34. Sn-Glycerol 2-phosphate transport via ABC system (periplasm)
   ATP [cytosol] + H2O [cytosol] + Glycerol 2-phosphate [periplasm] => ADP [cytosol] + Glycerol 2-phosphate [cytosol] + H+ [cytosol] + Phosphate [cytosol]
   Genes: WP_041849238.1 and WP_041849239.1 and WP_041849240.1 and WP_041849241.1

35. Sn-Glycerol 3-phosphate transport via ABC system (periplasm), EC 3.6.3.20
   ATP [cytosol] + H2O [cytosol] + Glycerol 3-phosphate [periplasm] => ADP [cytosol] + Glycerol 3-phosphate [cytosol] + H+ [cytosol] + Phosphate [cytosol]
   Genes: WP_041849238.1 and WP_041849239.1 and WP_041849240.1 and WP_041849241.1

36. Glycerol transport via channel (periplasm)
   Glycerol [cytosol] <=> Glycerol [periplasm]
   Genes: none (spontaneous)

37. Glycine transport in via proton symport (periplasm)
   Glycine [periplasm] + H+ [periplasm] => Glycine [cytosol] + H+ [cytosol]
   Genes: WP_041849692.1

38. Guanine transport via diffusion (periplasm)
   Guanine [periplasm] <=> Guanine [cytosol]

39. H2O transport via diffusion (periplasm)
   H2O [periplasm] <=> H2O [cytosol]
   Genes: none (spontaneous)

40. Hydrogen transport diffusion (periplasm)
   H2 [periplasm] <=> H2 [cytosol]
   Genes: none (spontaneous)

41. L-histidine reversible transport via proton symport (periplasm)
   H+ [periplasm] + L-Histidine [periplasm] <=> H+ [cytosol] + L-Histidine [cytosol]
   Genes: WP_041848853.1

42. Hypoxanthine transport in via proton symport (periplasm)
   H+ [periplasm] + Hypoxanthine [periplasm] => H+ [cytosol] + Hypoxanthine [cytosol]

43. L-isoleucine reversible transport via proton symport (periplasm)
   H+ [periplasm] + L-Isoleucine [periplasm] <=> H+ [cytosol] + L-Isoleucine [cytosol]

44. KDO(2)-lipid IV A transport via ABC system (periplasm)
   ATP [cytosol] + H2O [cytosol] + KDO(2)-lipid IV(A) [cytosol] => ADP [cytosol] + H+ [cytosol] + Phosphate [cytosol] + KDO(2)-lipid IV(A) [periplasm]
   Genes: WP_041848974.1 or WP_041849355.1

45. Methanol reversible transport via diffusion (periplasm)
   Methanol [periplasm] <=> Methanol [cytosol]
   Genes: none (spontaneous)

46. Methanesulfonate transport via ABC system (periplasm)
   ATP [cytosol] + H2O [cytosol] + Methanesulfonate [periplasm] => ADP [cytosol] + H+ [cytosol] + Methanesulfonate [cytosol] + Phosphate [cytosol]

47. Oxalate:Formate antiporter (periplasm)
   Formate [cytosol] + Oxalate [periplasm] <=> Oxalate [cytosol] + Formate [periplasm]

48. Phosphatidate transport via ABC system (n-C12:0, periplasm)
   ATP [cytosol] + H2O [cytosol] + 1,2-didodecanoyl-sn-glycerol 3-phosphate [cytosol] => ADP [cytosol] + H+ [cytosol] + Phosphate [cytosol] + 1,2-didodecanoyl-sn-glycerol 3-phosphate [periplasm]
   Genes: WP_041848974.1 or WP_041849355.1

49. Phosphatidate transport via ABC system (n-C14:0, periplasm)
   ATP [cytosol] + H2O [cytosol] + 1,2-ditetradecanoyl-sn-glycerol 3-phosphate [cytosol] => ADP [cytosol] + H+ [cytosol] + Phosphate [cytosol] + 1,2-ditetradecanoyl-sn-glycerol 3-phosphate [periplasm]
   Genes: WP_041848974.1 or WP_041849355.1

50. Phosphatidate transport via ABC system (n-C14:1, periplasm)
   ATP [cytosol] + H2O [cytosol] + 1,2-ditetradec-7-enoyl-sn-glycerol 3-phosphate [cytosol] => ADP [cytosol] + H+ [cytosol] + Phosphate [cytosol] + 1,2-ditetradec-7-enoyl-sn-glycerol 3-phosphate [periplasm]
   Genes: WP_041848974.1 or WP_041849355.1

51. Phosphatidate transport via ABC system (n-C16:0, periplasm)
   ATP [cytosol] + H2O [cytosol] + 1,2-dihexadecanoyl-sn-glycerol 3-phosphate [cytosol] => ADP [cytosol] + H+ [cytosol] + Phosphate [cytosol] + 1,2-dihexadecanoyl-sn-glycerol 3-phosphate [periplasm]
   Genes: WP_041848974.1 or WP_041849355.1

52. Phosphatidate transport via ABC system (n-C16:1, periplasm)
   ATP [cytosol] + H2O [cytosol] + 1,2-dihexadec-9-enoyl-sn-glycerol 3-phosphate [cytosol] => ADP [cytosol] + H+ [cytosol] + Phosphate [cytosol] + 1,2-dihexadec-9-enoyl-sn-glycerol 3-phosphate [periplasm]
   Genes: WP_041848974.1 or WP_041849355.1

53. Phosphatidate transport via ABC system (n-C18:0, periplasm)
   ATP [cytosol] + H2O [cytosol] + 1,2-dioctadecanoyl-sn-glycerol 3-phosphate [cytosol] => ADP [cytosol] + H+ [cytosol] + Phosphate [cytosol] + 1,2-dioctadecanoyl-sn-glycerol 3-phosphate [periplasm]
   Genes: WP_041848974.1 or WP_041849355.1

54. Phosphatidate transport via ABC system (n-C18:1, periplasm)
   ATP [cytosol] + H2O [cytosol] + 1,2-dioctadec-11-enoyl-sn-glycerol 3-phosphate [cytosol] => ADP [cytosol] + H+ [cytosol] + Phosphate [cytosol] + 1,2-dioctadec-11-enoyl-sn-glycerol 3-phosphate [periplasm]
   Genes: WP_041848974.1 or WP_041849355.1

55. Phosphatidylethanolamine transport via ABC system (n-C12:0, periplasm)
   ATP [cytosol] + H2O [cytosol] + Phosphatidylethanolamine (didodecanoyl, n-C12:0) [cytosol] => ADP [cytosol] + H+ [cytosol] + Phosphate [cytosol] + Phosphatidylethanolamine (didodecanoyl, n-C12:0) [periplasm]
   Genes: WP_041848974.1 or WP_041849355.1 or WP_041849548.1

56. Phosphatidylethanolamine transport via ABC system (n-C14:0, periplasm)
   ATP [cytosol] + H2O [cytosol] + Phosphatidylethanolamine (ditetradecanoyl, n-C14:0) [cytosol] => ADP [cytosol] + H+ [cytosol] + Phosphate [cytosol] + Phosphatidylethanolamine (ditetradecanoyl, n-C14:0) [periplasm]
   Genes: WP_041848974.1 or WP_041849355.1

57. Phosphatidylethanolamine transport via ABC system (n-C16:1, periplasm)
   ATP [cytosol] + H2O [cytosol] + Phosphatidylethanolamine (dihexadec-9enoyl, n-C16:1) [cytosol] => ADP [cytosol] + H+ [cytosol] + Phosphate [cytosol] + Phosphatidylethanolamine (dihexadec-9enoyl, n-C16:1) [periplasm]
   Genes: WP_041848974.1 or WP_041849355.1 or WP_041849548.1

58. Phosphatidylethanolamine transport via ABC system (n-C18:0, periplasm)
   ATP [cytosol] + H2O [cytosol] + Phosphatidylethanolamine (dioctadecanoyl, n-C18:0) [cytosol] => ADP [cytosol] + H+ [cytosol] + Phosphate [cytosol] + Phosphatidylethanolamine (dioctadecanoyl, n-C18:0) [periplasm]
   Genes: WP_041848974.1 or WP_041849355.1 or WP_041849548.1

59. Phosphatidylethanolamine transport via ABC system (n-C18:1, periplasm)
   ATP [cytosol] + H2O [cytosol] + Phosphatidylethanolamine (dioctadec-11-enoyl, n-C18:1) [cytosol] => ADP [cytosol] + H+ [cytosol] + Phosphate [cytosol] + Phosphatidylethanolamine (dioctadec-11-enoyl, n-C18:1) [periplasm]
   Genes: WP_041848974.1 or WP_041849355.1 or WP_041849548.1

60. Phosphatidylglycerol transport via ABC system (n-C12:0, periplasm)
   ATP [cytosol] + H2O [cytosol] + Phosphatidylglycerol (didodecanoyl, n-C12:0) [cytosol] => ADP [cytosol] + H+ [cytosol] + Phosphate [cytosol] + Phosphatidylglycerol (didodecanoyl, n-C12:0) [periplasm]
   Genes: WP_041848974.1 or WP_041849355.1

61. Phosphatidylglycerol transport via ABC system (n-C14:0, periplasm)
   ATP [cytosol] + H2O [cytosol] + Phosphatidylglycerol (ditetradecanoyl, n-C14:0) [cytosol] => ADP [cytosol] + H+ [cytosol] + Phosphate [cytosol] + Phosphatidylglycerol (ditetradecanoyl, n-C14:0) [periplasm]
   Genes: WP_041848974.1 or WP_041849355.1

62. Phosphatidylglycerol transport via ABC system (n-C14:1, periplasm)
   ATP [cytosol] + H2O [cytosol] + Phosphatidylglycerol (ditetradec-7-enoyl, n-C14:1) [cytosol] => ADP [cytosol] + H+ [cytosol] + Phosphate [cytosol] + Phosphatidylglycerol (ditetradec-7-enoyl, n-C14:1) [periplasm]
   Genes: WP_041848974.1 or WP_041849355.1

63. Phosphatidylglycerol transport via ABC system (n-C16:0, periplasm)
   ATP [cytosol] + H2O [cytosol] + Phosphatidylglycerol (dihexadecanoyl, n-C16:0) [cytosol] => ADP [cytosol] + H+ [cytosol] + Phosphate [cytosol] + Phosphatidylglycerol (dihexadecanoyl, n-C16:0) [periplasm]
   Genes: WP_041848974.1 or WP_041849355.1

64. Phosphatidylglycerol transport via ABC system (n-C16:1, periplasm)
   ATP [cytosol] + H2O [cytosol] + Phosphatidylglycerol (dihexadec-9-enoyl, n-C16:1) [cytosol] => ADP [cytosol] + H+ [cytosol] + Phosphate [cytosol] + Phosphatidylglycerol (dihexadec-9-enoyl, n-C16:1) [periplasm]
   Genes: WP_041848974.1 or WP_041849355.1

65. Phosphatidylglycerol transport via ABC system (n-C18:0, periplasm)
   ATP [cytosol] + H2O [cytosol] + Phosphatidylglycerol (dioctadecanoyl, n-C18:0) [cytosol] => ADP [cytosol] + H+ [cytosol] + Phosphate [cytosol] + Phosphatidylglycerol (dioctadecanoyl, n-C18:0) [periplasm]
   Genes: WP_041848974.1 or WP_041849355.1

66. Phosphatidylglycerol transport via ABC system (n-C18:1, periplasm)
   ATP [cytosol] + H2O [cytosol] + Phosphatidylglycerol (dioctadec-11-enoyl, n-C18:1) [cytosol] => ADP [cytosol] + H+ [cytosol] + Phosphate [cytosol] + Phosphatidylglycerol (dioctadec-11-enoyl, n-C18:1) [periplasm]
   Genes: WP_041848974.1 or WP_041849355.1

67. Phosphatidylglycerophosphate transport via ABC system (n-C12:0, periplasm)
   ATP [cytosol] + H2O [cytosol] + Phosphatidylglycerophosphate (didodecanoyl, n-C12:0) [cytosol] => ADP [cytosol] + H+ [cytosol] + Phosphate [cytosol] + Phosphatidylglycerophosphate (didodecanoyl, n-C12:0) [periplasm]
   Genes: WP_041848974.1 or WP_041849355.1 or WP_041849548.1

68. Phosphatidylglycerophosphate transport via ABC system (n-C14:0, periplasm)
   ATP [cytosol] + H2O [cytosol] + Phosphatidylglycerophosphate (ditetradecanoyl, n-C14:0) [cytosol] => ADP [cytosol] + H+ [cytosol] + Phosphate [cytosol] + Phosphatidylglycerophosphate (ditetradecanoyl, n-C14:0) [periplasm]
   Genes: WP_041848974.1 or WP_041849355.1

69. Phosphatidylglycerophosphate transport via ABC system (n-C14:1, periplasm)
   ATP [cytosol] + H2O [cytosol] + Phosphatidylglycerophosphate (ditetradec-7-enoyl, n-C14:1) [cytosol] => ADP [cytosol] + H+ [cytosol] + Phosphate [cytosol] + Phosphatidylglycerophosphate (ditetradec-7-enoyl, n-C14:1) [periplasm]
   Genes: WP_041848974.1 or WP_041849355.1

70. Phosphatidylglycerophosphate transport via ABC system (n-C16:0, periplasm)
   ATP [cytosol] + H2O [cytosol] + Phosphatidylglycerophosphate (dihexadecanoyl, n-C16:0) [cytosol] => ADP [cytosol] + H+ [cytosol] + Phosphate [cytosol] + Phosphatidylglycerophosphate (dihexadecanoyl, n-C16:0) [periplasm]
   Genes: WP_041848974.1 or WP_041849355.1 or WP_041849548.1

71. Phosphatidylglycerophosphate transport via ABC system (n-C16:1, periplasm)
   ATP [cytosol] + H2O [cytosol] + Phosphatidylglycerophosphate (dihexadec-9-enoyl, n-C16:1) [cytosol] => ADP [cytosol] + H+ [cytosol] + Phosphate [cytosol] + Phosphatidylglycerophosphate (dihexadec-9-enoyl, n-C16:1) [periplasm]
   Genes: WP_041848974.1 or WP_041849355.1 or WP_041849548.1

72. Phosphatidylglycerophosphate transport via ABC system (n-C18:0, periplasm)
   ATP [cytosol] + H2O [cytosol] + Phosphatidylglycerophosphate (dioctadecanoyl, n-C18:0) [cytosol] => ADP [cytosol] + H+ [cytosol] + Phosphate [cytosol] + Phosphatidylglycerophosphate (dioctadecanoyl, n-C18:0) [periplasm]
   Genes: WP_041848974.1 or WP_041849355.1 or WP_041849548.1

73. Phosphatidylglycerophosphate transport via ABC system (n-C18:1, periplasm)
   ATP [cytosol] + H2O [cytosol] + Phosphatidylglycerophosphate (dioctadec-11-enoyl, n-C18:1) [cytosol] => ADP [cytosol] + H+ [cytosol] + Phosphate [cytosol] + Phosphatidylglycerophosphate (dioctadec-11-enoyl, n-C18:1) [periplasm]
   Genes: WP_041848974.1 or WP_041849355.1 or WP_041849548.1

74. L-phenylalanine reversible transport via proton symport (periplasm)
   H+ [periplasm] + L-Phenylalanine [periplasm] <=> H+ [cytosol] + L-Phenylalanine [cytosol]
   Genes: WP_041848853.1

75. H+/Propionate symporter (periplasm)
   H+ [periplasm] + Propionate (n-C3:0) [periplasm] => H+ [cytosol] + Propionate (n-C3:0) [cytosol]

76. L-Prolinylglycine (Pro-Gly) transport via ABC system (periplasm)
   ATP [cytosol] + H2O [cytosol] + L-Prolinylglycine [periplasm] => ADP [cytosol] + H+ [cytosol] + Phosphate [cytosol] + L-Prolinylglycine [cytosol]

77. Pyruvate reversible transport via proton symport (periplasm)
   H+ [periplasm] + Pyruvate [periplasm] <=> H+ [cytosol] + Pyruvate [cytosol]

78. Sulfite transport via ABC system (periplasm)
   ATP [cytosol] + H2O [cytosol] + Sulfite [periplasm] => ADP [cytosol] + H+ [cytosol] + Phosphate [cytosol] + Sulfite [cytosol]

79. Toluene transport via diffusion
   Toluene [periplasm] <=> Toluene [cytosol]

80. L-tryptophan reversible transport via proton symport (periplasm)
   H+ [periplasm] + L-Tryptophan [periplasm] <=> H+ [cytosol] + L-Tryptophan [cytosol]
   Genes: WP_041848853.1

81. L-tyrosine reversible transport via proton symport (periplasm)
   H+ [periplasm] + L-Tyrosine [periplasm] <=> H+ [cytosol] + L-Tyrosine [cytosol]
   Genes: WP_041848853.1

82. L-valine reversible transport via proton symport (periplasm)
   H+ [periplasm] + L-Valine [periplasm] <=> H+ [cytosol] + L-Valine [cytosol]

83. Indole transport via proton symport, irreversible (periplasm)
   H+ [cytosol] + Indole [cytosol] => H+ [periplasm] + Indole [periplasm]
   Genes: WP_041849093.1 or (WP_041848830.1 and WP_041849093.1) or (WP_041848830.1 and WP_041849110.1) or (WP_041848830.1 and WP_041849093.1 and WP_041849485.1)

84. Indole transport via proton symport, reversible (periplasm)
   H+ [periplasm] + Indole [periplasm] <=> H+ [cytosol] + Indole [cytosol]